SRR9222191.asm1 (Gibbons-Lab/2021_microbiome_course_data): Alanine and Aspartate Metabolism
Organism: an organism or community that the file does not name
8 reactions and 14 genes.
The model file names no subsystems; reactions are grouped by the subsystem or pathway that their identifiers have in BiGG, VMH, KEGG or MetaCyc, so a group may be only a fragment of its pathway.

- L-Alanine <=> D-Alanine in the cytosol. Alanine racemase (EC 5.1.1.1), encoded by k79_131_28 or k79_71_47.
- D-Alanine + FAD + H2O => FADH2 + Ammonium + Pyruvate in the cytosol. D-Amino acid dehydrogenase (EC 1.4.99.1), encoded by k79_68_41.
- 2-Oxoglutarate + L-Alanine <=> L-Glutamate + Pyruvate in the cytosol. L-alanine transaminase (EC 2.6.1.2), encoded by k79_109_23 or k79_19_20.
- 2-Oxoglutarate + L-Aspartate <=> L-Glutamate + Oxaloacetate in the cytosol. Aspartate transaminase (EC 2.6.1.1), encoded by k79_109_23 or k79_139_24 or k79_19_20 or k79_35_85 or k79_40_17.
- L-Asparagine + H2O => L-Aspartate + Ammonium in the periplasm. L-asparaginase (EC 3.5.1.1, 3.5.1.38, 3.5.5.4), encoded by k79_139_10.
- L-Asparagine + H2O => L-Aspartate + Ammonium in the cytosol. L-asparaginase (EC 3.5.1.1, 3.5.1.38, 3.5.5.4), encoded by k79_103_11 or k79_103_14 or k79_139_10 or k79_59_26.
- L-Aspartate + ATP + L-Glutamine + H2O => AMP + L-Asparagine + L-Glutamate + H+ + Diphosphate in the cytosol. Asparagine synthase (glutamine-hydrolysing) (EC 6.3.5.4), encoded by k79_103_14 or k79_141_92.
- L-Aspartate + ATP + Ammonium => AMP + L-Asparagine + H+ + Diphosphate in the cytosol. Asparagine synthetase (EC 6.3.1.1, 6.3.5.4), encoded by k79_103_14 or k79_139_10 or k79_74_92.